One subsystem of Lactobacillus rhamnosus GG ATCC 53103 (Tjmoutinho/Lactobacillus), a genome-scale metabolic model of Lacticaseibacillus rhamnosus GG: 10 reactions and 9 genes.
The model file names no subsystems; reactions are grouped by the subsystem or pathway that their identifiers have in BiGG, VMH, KEGG or MetaCyc, so a group may be only a fragment of its pathway.

1. N-Ribosylnicotinamide:orthophosphate ribosyltransferase, EC 2.4.2.1
   Phosphate + N-Ribosylnicotinamide <-> H+ + Nicotinamide + Ribose 1-phosphate  (cytosol)
   Genes: 568703_._30_._peg_._323

2. Nicotinamide amidohydrolase, EC 3.5.1.19, 3.5.1.4
   H2O + Nicotinamide -> NH3 + Niacin  (cytosol)
   Genes: 568703_._30_._peg_._2781

3. Nicotinate D-ribonucleoside:orthophosphate ribosyltransferase, EC 2.4.2.1
   Phosphate + Nicotinate D-ribonucleoside <-> H+ + Niacin + Ribose 1-phosphate  (cytosol)
   Genes: 568703_._30_._peg_._323

4. Nicotinate D-ribonucleotide:diphosphate phosphoribosyltransferase, EC 2.4.2.11
   PPi + Nicotinate ribonucleotide <-> PRPP + Niacin  (cytosol)
   Genes: 568703_._30_._peg_._1866 or 568703_._30_._peg_._2782

5. Nicotinate-nucleotide:pyrophosphate phosphoribosyltransferase (carboxylating), EC 2.4.2.19
   H+ + PRPP + Quinolinate -> CO2 + PPi + Nicotinate ribonucleotide  (cytosol)
   Genes: 568703_._30_._peg_._1069

6. ATP:nicotinamide-nucleotide adenylyltransferase, EC 2.7.7.1, 2.7.7.18
   ATP + Nicotinate ribonucleotide <-> PPi + Deamido-NAD  (cytosol)
   Genes: 568703_._30_._peg_._1738 or 568703_._30_._peg_._1738

7. deamido-NAD+:ammonia ligase (AMP-forming), EC 6.3.1.5, 6.3.5.1
   ATP + NH3 + Deamido-NAD -> NAD + PPi + AMP + 2 H+  (cytosol)
   Genes: 568703_._30_._peg_._1864

8. ATP:N-ribosylnicotinamide 5'-phosphotransferase, EC 2.7.1.22
   ATP + N-Ribosylnicotinamide <-> ADP + H+ + Nicotinamide ribonucleotide  (cytosol)
   Genes: 568703_._30_._peg_._1608

9. ATP:nicotinamide-nucleotide adenylyltransferase, EC 2.7.7.1, 2.7.7.18
   ATP + Nicotinamide ribonucleotide <-> NAD + PPi  (cytosol)
   Genes: 568703_._30_._peg_._1738

10. ATP:NAD+ 2'-phosphotransferase, EC 2.7.1.23
   ATP + NAD <-> NADP + ADP + H+  (cytosol)
   Genes: 568703_._30_._peg_._853

Subsystem: Nicotinate and nicotinamide metabolism